Biotin metabolism in Corynebacterium ureicelerivorans
Subsystem of 401472.3 (emmamglass/ProbioticsAndWomensHealth), a genome-scale metabolic model of Corynebacterium ureicelerivorans. It holds 6 reactions and 6 genes.
The model file names no subsystems; reactions are grouped by the subsystem or pathway that their identifiers have in BiGG, VMH, KEGG or MetaCyc, so a group may be only a fragment of its pathway.
The model names genes by KEGG entries, such as cuv:CUREI_02325. These are probably homologs, not this organism's own genes.

1. Biotin:CoA ligase (AMP-forming) (rxn00792_c), EC 6.2.1.11, 6.3.4.10, 6.3.4.11
   BIOT + ATP => Biotinyl-5-AMP + PPi  (cytosol)
   Genes: cuv:CUREI_02325

2. Biotinyl-5'-AMP:apo-[carboxylase] ligase (AMP-forming) (rxn06864_c), EC 6.3.4.10, 6.3.4.11, 6.3.4.15
   Apo-[carboxylase] + Biotinyl-5-AMP <=> AMP + 2 H+ + Holo-[carboxylase]  (cytosol)
   Genes: cuv:CUREI_02325

3. 6-Carboxyhyxanoate:CoA ligase (AMP-forming) (rxn02296_c), EC 6.2.1.14
   Pimelate + ATP + CoA => Pimeloyl-CoA + PPi + AMP + H+  (cytosol)
   Genes: cuv:CUREI_07155

4. 6-Carboxyhexanoyl-Coa:L-Alanine C-Carboxyhexanoyltransferase (Decarboxylating) (rxn02297_c), EC 2.3.1.47
   Pimeloyl-CoA + L-Alanine + H+ <=> 8-Amino-7-oxononanoate + CoA + CO2  (cytosol)
   Genes: cuv:CUREI_07150

5. 7,8-diaminonanoate transaminase (rxn27779_c), EC 2.6.1.62
   8-Amino-7-oxononanoate + S-Adenosyl-L-methionine <=> S-Adenosyl-4-methylthio-2-oxobutanoate + 7-8-Diaminononanoate  (cytosol)
   Genes: cuv:CUREI_04000

6. 7,8-Diaminononanoate:carbon-dioxide cyclo-ligase (rxn27785_c), EC 6.3.3.3
   7-8-Diaminononanoate + ATP + CO2 => Dethiobiotin + ADP + Phosphate + 3 H+  (cytosol)
   Genes: cuv:CUREI_04005 or sgl:SG1466